Alanine and aspartate metabolism in Barnesiella intestinihominis YIT 11860
Subsystem of AGORA2 Barnesiella intestinihominis YIT 11860, a genome-scale metabolic model of Barnesiella intestinihominis YIT 11860, version 2.01. It holds 10 reactions and 16 genes.

reaction | equation | compartment | EC | gene rule | PMID
Alanine dehydrogenase (EC 1.4.1.1) | L-alanine + H2O + NAD+ <=> H+ + NADH + Ammonium + Pyruvate | cytosol | 1.4.1.1 | g.27473.CDS.2272 or g.27473.CDS.2958 | -
Alanine Racemase | L-alanine <=> D-alanine | cytosol | 5.1.1.1 | 742726.3.630.peg | -
D-alanine--D-alanine ligase (EC 6.3.2.4) | 2 D-alanine + ATP => ADP + D-Alanyl-D-alanine + H+ + phosphate | cytosol | 6.3.2.4 | g.27473.CDS.298 | -
Argininosuccinate Lyase | N(omega)-(L-Arginino)succinate <=> L-arginine + Fumarate | cytosol | 4.3.2.1 | 742726.3.2087_26.peg or 742726.3.2458_25.peg | -
Argininosuccinate Synthase | L-aspartate + ATP + L-citrulline => AMP + N(omega)-(L-Arginino)succinate + H+ + Diphosphate | cytosol | 6.3.4.5 | 742726.3.2362_23.peg | -
Asparagine Synthase (Glutamine-Hydrolysing) | L-aspartate + ATP + L-glutamine + H2O => AMP + L-asparagine + L-glutamate + H+ + Diphosphate | cytosol | 6.3.5.4 | 742726.3.2593_11.peg | -
L-Asparagine Amidohydrolase / Cyanoamino Acid Metabolism / Nitrogen Metabolism Ec:3.5.1.1 Ec:3.5.1.38 | L-asparagine + H2O => L-aspartate + Ammonium | cytosol | 3.5.1.38 | 742726.3.880_15.peg | -
asparagine synthetase | L-aspartate + ATP + Ammonium => AMP + L-asparagine + H+ + Diphosphate | cytosol | 6.3.1.1 | 742726.3.2031.peg | -
L-aspartase | L-aspartate => Fumarate + Ammonium | cytosol | 4.3.1.1 | 742726.3.peg.1655 or 742726.3.peg.1711 or 742726.3.peg.878 | -
Aspartate Transaminase | 2-Oxoglutarate + L-aspartate <=> L-glutamate + Oxaloacetate | cytosol | 2.6.1.1 | 742726.3.1385.peg or 742726.3.1662.peg or 742726.3.848.peg | -